Amino Acid Metabolism in an organism or community that the file does not name
Subsystem of GCF_009874195.1 (pascalaldo/bigg_models_data), a genome-scale metabolic model of an organism or community that the file does not name. It holds 27 reactions and 6 genes.
The model file names no subsystems; reactions are grouped by the subsystem or pathway that their identifiers have in BiGG, VMH, KEGG or MetaCyc, so a group may be only a fragment of its pathway.

- Gly asn L + H2O <=> L-Asparagine + Glycine in the cytosol. Aminopeptidase, encoded by CLOINNGCF_009874195_06570.
- Gly asp L + H2O <=> L-Aspartate + Glycine in the cytosol. Aminopeptidase, encoded by CLOINNGCF_009874195_06570.
- Ala L asp L + H2O <=> L-Alanine + L-Aspartate in the cytosol. Aminopeptidase, encoded by CLOINNGCF_009874195_06570.
- L-Alanine + H2O + NAD+ => H+ + NADH + Ammonium + Pyruvate in the cytosol. L-alanine dehydrogenase (EC 1.4.1.1), encoded by CLOINNGCF_009874195_05835.
- Ala-Gln + H2O <=> L-Alanine + L-Glutamine in the cytosol. Aminopeptidase, encoded by CLOINNGCF_009874195_06570.
- H2O + H+ + Met L ala L C8H16N2O3S <=> L-Alanine + L-Methionine in the cytosol. Aminopeptidase, encoded by CLOINNGCF_009874195_06570.
- Ala-L-Thr-L + H2O <=> L-Alanine + L-Threonine in the cytosol. Aminopeptidase, encoded by CLOINNGCF_009874195_06570.
- L-alanylglycine + H2O <=> L-Alanine + Glycine in the cytosol. Aminopeptidase, encoded by CLOINNGCF_009874195_06570.
- Ala L glu L + H2O <=> L-Alanine + L-Glutamate in the cytosol. Aminopeptidase, encoded by CLOINNGCF_009874195_06570.
- Ala-Leu + H2O <=> L-Alanine + L-Leucine in the cytosol. Aminopeptidase, encoded by CLOINNGCF_009874195_06570.
- Ala-His + H2O <=> L-Alanine + L-Histidine in the cytosol. Aminopeptidase, encoded by CLOINNGCF_009874195_06570.
- Gly-Leu + H2O <=> Glycine + L-Leucine + H+ in the cytosol. Gly-Leu aminopeptidase, encoded by CLOINNGCF_009874195_06570.
- Gly-Gln + H2O <=> L-Glutamine + Glycine in the cytosol. Aminopeptidase, encoded by CLOINNGCF_009874195_06570.
- 2 ATP + L-Glutamine + H2O + Bicarbonate => 2 ADP + Carbamoyl phosphate + L-Glutamate + 2 H+ + Phosphate in the cytosol. Carbamoyl-phosphate synthase (glutamine-hydrolysing), encoded by CLOINNGCF_009874195_20480 and CLOINNGCF_009874195_20515.
- Gly glu L + H2O <=> L-Glutamate + Glycine in the cytosol. Aminopeptidase, encoded by CLOINNGCF_009874195_06570.
- N2-Acetyl-L-ornithine + L-Glutamate <=> N-Acetyl-L-glutamate + Ornithine in the cytosol. Ornithine transacetylase (EC 2.3.1.35), encoded by CLOINNGCF_009874195_20155.
- Gly-Met + H2O <=> Glycine + L-Methionine in the cytosol. Aminopeptidase, encoded by CLOINNGCF_009874195_06570.
- Gly-Cys + H2O <=> L-Cysteine + Glycine + H+ in the cytosol. Gly-Cys aminopeptidase, encoded by CLOINNGCF_009874195_06570.
- Gly-Phe + H2O <=> Glycine + L-Phenylalanine + H+ in the cytosol. Gly-Phe aminopeptidase, encoded by CLOINNGCF_009874195_06570.
- Gly-Tyr + H2O <=> Glycine + L-Tyrosine + H+ in the cytosol. Gly-Try aminopeptidase, encoded by CLOINNGCF_009874195_06570.
- H2O + L-Threonine O-3-phosphate <=> Phosphate + L-Threonine in the cytosol. Phospho-threonine phosphatase, encoded by CLOINNGCF_009874195_10885.
- Gly pro L C7H12N2O3 + H2O => Glycine + H+ + L-Proline in the cytosol. Aminopeptidase, encoded by CLOINNGCF_009874195_06570.
- H2O + Proline-histidine-glutamine tripeptide => L-Glutamate + L-Histidine + L-Proline in the cytosol. Aminopeptidase, encoded by CLOINNGCF_009874195_06570.
- H2O + Lysine-glutamine-glycine tripeptide => L-Glutamate + Glycine + L-Lysine in the cytosol. Aminopeptidase, encoded by CLOINNGCF_009874195_06570.
- Glycine-glycine-glutamine tripeptide + H2O => L-Glutamine + 2 Glycine in the cytosol. Aminopeptidase, encoded by CLOINNGCF_009874195_06570.
- H2O + Serine-glutamine-glycine tripeptide => L-Glutamate + Glycine + L-Serine in the cytosol. Aminopeptidase, encoded by CLOINNGCF_009874195_06570.
- ATP + Shikimate => ADP + Shikimate 5-phosphate + H+ in the cytosol. Shikimate kinase, no gene assigned.